LF_bin_16_pep (JianfengLiu1/Biohydrogen_GEMs_iMeta): Glyoxylate Metabolism
Organism: an organism or community that the file does not name
3 reactions and 2 genes.
The model file names no subsystems; reactions are grouped by the subsystem or pathway that their identifiers have in BiGG, VMH, KEGG or MetaCyc, so a group may be only a fragment of its pathway.

- ATP + (R)-Glycerate -> 3-Phospho-D-glycerate + ADP + H+ in the cytosol. Glycerate kinase (EC 2.7.1.31), encoded by LF_bin_16_GM001267.
- Glyoxylate + H+ + NADH -> Glycolate + NAD+ in the cytosol. Glycolate dehydrogenase (NAD) (EC 1.1.1.26, 1.1.1.29, 1.1.1.79), encoded by LF_bin_16_GM000876.
- Glyoxylate + H+ + NADPH -> Glycolate + NADP+ in the cytosol. Glycolate dehydrogenase (NADP) (EC 1.1.1.79), encoded by LF_bin_16_GM000876.

Genes: LF_bin_16_GM001267, LF_bin_16_GM000876